Amino Acid Metabolism in an organism or community that the file does not name
Subsystem of SRR9205987.asm1 (Gibbons-Lab/2021_microbiome_course_data), a genome-scale metabolic model of an organism or community that the file does not name. It holds 30 reactions and 20 genes.
The model file names no subsystems; reactions are grouped by the subsystem or pathway that their identifiers have in BiGG, VMH, KEGG or MetaCyc, so a group may be only a fragment of its pathway.

reaction | equation | compartment | EC | gene rule | PMID
2ACLMM: 2-Acetolactate methylmutase | (S)-2-Acetolactate → 2-Oxo-3-hydroxyisovalerate | cytosol | - | k141_65_28 | -
KARA4: (R)-2,3-Dihydroxy-3-methylbutanoate:NADP+ oxidoreductase | (R)-2,3-Dihydroxy-3-methylbutanoate + Nicotinamide adenine dinucleotide phosphate ⇌ 2-Oxo-3-hydroxyisovalerate + H+ + Nicotinamide adenine dinucleotide phosphate - reduced | cytosol | - | k141_65_28 | -
2MBALDH: 2 methylbutanal dehydrogenase acid forming | 2 methylbutyraldehyde + H2O + Nicotinamide adenine dinucleotide ⇌ 2 methyl butanoic acid + 2 H+ + Nicotinamide adenine dinucleotide - reduced | cytosol | - | - | -
ACLS_b: Acetolactate synthase | (S)-2-Acetolactate + Thiamine diphosphate ⇌ Hydroxy ethyl Thiamin diphosphate + Pyruvate | cytosol | 2.2.1.6 | k141_65_30 | -
ACSERHS: O3-Acetyl-L-serine acetate-lyase (adding hydrogen sulfide) | O-Acetyl-L-serine + Reduced thioredoxin + Thiosulfate → Acetate + L-Cysteine + Sulfite + Oxidized thioredoxin + H+ | cytosol | - | k141_3_123 | -
ALAD_L: L-alanine dehydrogenase | L-Alanine + H2O + Nicotinamide adenine dinucleotide → H+ + Nicotinamide adenine dinucleotide - reduced + Ammonium + Pyruvate | cytosol | 1.4.1.1 | k141_63_24 | -
ASAD_1: Aspartate-semialdehyde dehydrogenase | 4-Phospho-L-aspartate + Nicotinamide adenine dinucleotide phosphate - reduced + H+ ⇌ L-Aspartate 4-semialdehyde + Nicotinamide adenine dinucleotide phosphate + Phosphate | cytosol | - | k141_78_46 | -
CSPMDDH: Carboxyspermidine dehydrogenase | L-Aspartate 4-semialdehyde + H+ + Nicotinamide adenine dinucleotide phosphate - reduced + Putrescine → Carboxyspermidine + H2O + Nicotinamide adenine dinucleotide phosphate | cytosol | 1.5.1.43 | k141_44_8 | -
CSPMDDC: Carboxynorspermidine decarboxylase | Carboxyspermidine + H+ → CO2 + Spermidine | cytosol | 4.1.1.96 | k141_44_10 | -
CBPS_1: Carbamoyl-phosphate synthase (glutamine-hydrolysing) | 2 ATP + L-Glutamine + H2O + Bicarbonate → 2 ADP + Carbamoyl phosphate + L-Glutamate + 2 H+ + Phosphate | cytosol | - | k141_3_43 and k141_3_44 | -
CHORS_1: Chorismate synthase | 5-O-(1-Carboxyvinyl)-3-phosphoshikimate → Chorismate + Phosphate | cytosol | - | k141_10_17 | -
HCITS: Homocitrate synthase | Acetyl-CoA + 2-Oxoglutarate + H2O + 2 H+ → Coenzyme A + 2 Hydroxybutane 1 2 4 tricarboxylate C7H7O7 | cytosol | - | k141_65_38 | -
HSK_2: Homoserine kinase | ATP + L-Homoserine → ADP + O-Phospho-L-homoserine + H+ | cytosol | - | k141_65_32 | -
IPMD_1: 3-isopropylmalate dehydrogenase | 3-Carboxy-2-hydroxy-4-methylpentanoate + Nicotinamide adenine dinucleotide → (2S)-2-isopropyl-3-oxosuccinate + H+ + Nicotinamide adenine dinucleotide - reduced | cytosol | - | k141_65_34 | -
IPMD2: (2S)-2-isopropyl-3-oxosuccinate decarboxylation (spontaneous) | (2S)-2-isopropyl-3-oxosuccinate + H+ → 4-Methyl-2-oxopentanoate + CO2 | cytosol | - | - | -
LASP2OA: L-Aspartate 2-oxoglutarate aminotransferase | L-Arogenate + Oxaloacetate ⇌ L-Aspartate + Prephenate + H+ | cytosol | - | k141_27_55 | -
ARGSS2: Argininosuccinate synthase, reversible | L-Aspartate + ATP + L-Citrulline → AMP + N(omega)-(L-Arginino)succinate + Diphosphate + H+ | cytosol | - | k141_54_117 | -
LHISO: L-Histidinol NAD oxidoreductase | L-Histidinol + Nicotinamide adenine dinucleotide → H+ + L-Histidinal + Nicotinamide adenine dinucleotide - reduced | cytosol | - | k141_27_56 | -
LHIST: L-Histidinal NAD oxidoreductase | H2O + L-Histidinal + Nicotinamide adenine dinucleotide → 2 H+ + L-Histidine + Nicotinamide adenine dinucleotide - reduced | cytosol | - | k141_27_56 | -
ORNCD_2: Ornithine cyclodeaminase | Ornithine → Ammonium + L-Proline | cytosol | - | k141_54_126 | -
PRATPP_1: Phosphoribosyl-ATP pyrophosphatase | H2O + 1-(5-Phosphoribosyl)-ATP → Diphosphate + 1-(5-Phosphoribosyl)-AMP + H+ | cytosol | - | k141_27_50 | -
PTAILE: 2 oxobutanoyl coa phosphotransacetylation | 2-Methylbutanoyl-CoA + Phosphate → 2 methylbutanoyl p + Coenzyme A | cytosol | - | - | -
ACKILE: 2 methylbutanoyl p acyl kinase | 2 methylbutanoyl p + ADP → 2 methyl butanoic acid + ATP | cytosol | - | k141_10_61 | -
PTALEU: Isovaleryl coa phosphotransacetylation | Isovaleryl-CoA + Phosphate → Coenzyme A + Isovaleryl phosphate | cytosol | - | - | -
ACKLEU: Isovaleryl p acyl kinase | ADP + Isovaleryl phosphate → 3 methylbutanoic acid + ATP | cytosol | - | k141_10_61 | -
PTAVAL: Isobutyryl phosphotransacetylase | Isobutyryl-CoA + Phosphate → Coenzyme A + Isobutyryl phosphate | cytosol | - | - | -
ACKVAL: Isobutyryl p acyl kinase | ADP + Isobutyryl phosphate → 2 methylpropanoic acid + ATP | cytosol | - | k141_10_61 | -
2MPAt6: 2 methylpropanoic acid transport H symport | 2 methylpropanoic acid [cytosol] + H+ [cytosol] ⇌ 2 methylpropanoic acid [extracellular space] + H+ [extracellular space] | several | - | - | -
PTHRP: Phospho-threonine phosphatase | H2O + L-Threonine O-3-phosphate ⇌ Phosphate + L-Threonine | cytosol | - | - | -
SHKK_1: Shikimate kinase | ATP + Shikimate → ADP + Shikimate 5-phosphate + H+ | cytosol | - | k141_60_90 | -